Organism: Mus musculus
Category: Metabolic
Propagated by homology from PW020152

Description:
A triglyceride (TG, triacylglycerol, TAG, or triacylglyceride) is an ester derived from glycerol and three fatty acids. Triglycerides are the main constituents of body fat in humans and other animals, as well as vegetable fat. They are also present in the blood to enable the bidirectional transference of adipose fat and blood glucose from the liver, and are a major component of human skin oils. (Wikipedia) De novo biosynthesis of triglycerides is also known as the phosphatidic acid pathway, and it is mainly associated with the liver and adipose tissue. All membrane-localized enzymes are coloured dark green in the image. First, dihydroxyacetone phosphate (or glycerone phosphate) from glycolysis is used by the cytosolic enzyme glycerol-3-phosphate dehydrogenase [NAD(+)] to synthesize sn-glycerol 3-phosphate. Second, the mitochondrial outer membrane enzyme glycerol-3-phosphate acyltransferase esterifies an acyl-group to the sn-1 position of sn-glycerol 3-phosphate to form 1-acyl-sn-glycerol 3-phosphate (lysophosphatidic acid or LPA). The next three steps are localized to the endoplasmic reticulum membrane. The enzyme 1-acyl-sn-glycerol-3-phosphate acyltransferase converts LPA into phosphatidic acid (1,2-diacyl-sn-glycerol 3-phosphate) by esterifying an acyl-group to the sn-2 position of the glycerol backbone. Next, magnesium-dependent phosphatidate phosphatase catalyzes the conversion of phosphatidic acid into diacylglycerol. Last, the enzyme diacylglycerol O-acyltransferase synthesizes triacylglycerol from diacylglycerol and a fatty acyl-CoA.

Proteins:
Glycerol-3-phosphate dehydrogenase [NAD(+)], cytoplasmic (Gpd1, P13707)

Metabolites:
Coenzyme A; DG(20:0/22:2(13Z,16Z)/0:0); Dihydroxyacetone phosphate; Docosadienoyl-CoA; Eicosanoyl-CoA; Glycerol 3-phosphate; Hydrogen Ion; LysoPA(20:0/0:0); NAD; NADH; Oleoyl-CoA; PA(20:0/22:2(13Z,16Z)); Phosphate; TG(20:0/22:2(13Z,16Z)/18:1(9Z)); Water

Reactions among these elements:
1. Dihydroxyacetone phosphate + NADH => Glycerol 3-phosphate + NAD; enzyme: Glycerol-3-phosphate dehydrogenase [NAD(+)], cytoplasmic (Gpd1)
2. Eicosanoyl-CoA + Glycerol 3-phosphate => Coenzyme A + LysoPA(20:0/0:0); enzyme: Glycerol-3-phosphate acyltransferase (Gpam)
3. LysoPA(20:0/0:0) + Docosadienoyl-CoA => Coenzyme A + PA(20:0/22:2(13Z,16Z)); enzyme: 1-Acyl-sn-glycerol-3-phosphate acyltransferase (Agpat2)
4. PA(20:0/22:2(13Z,16Z)) + Water => DG(20:0/22:2(13Z,16Z)/0:0) + Phosphate; enzyme: Phosphatidate phosphatase (Lpin1)
5. DG(20:0/22:2(13Z,16Z)/0:0) + Oleoyl-CoA => TG(20:0/22:2(13Z,16Z)/18:1(9Z)) + Coenzyme A; enzyme: Diacylglycerol O-acyltransferase

Pathway: De Novo Triacylglycerol Biosynthesis TG(20:0/22:2(13Z,16Z)/18:1(9Z)) (PW135392)